Cardiolipin Biosynthesis CL(12:0/14:0/20:0/22:1(11Z)) (PW006308)

Organism: Saccharomyces cerevisiae S288C
Source: YMDB

Reactions of these enzymes among the pathway's metabolites
1. CDP-DG(16:0/16:0) + Glycerol 3-phosphate => PGP(16:0/16:0) + hydron + Cytidine monophosphate; enzyme: CDP-diacylglycerol--glycerol-3-phosphate 3-phosphatidyltransferase (PGS1)
2. PGP(16:0/16:0) + water => phosphate + PG(16:0/16:0); enzyme: Phosphatidylglycerophosphatase GEP4, mitochondrial (GEP4)
3. PG(16:0/16:0) + CDP-DG(16:0/16:0) => Cytidine monophosphate + Hydrogen Ion + CL(12:0/14:0/20:0/22:1(11Z)); enzyme: Cardiolipin synthase (CRD1)
4. CL(12:0/14:0/20:0/22:1(11Z)) => 1-MLCL(0:0/12:0/14:0/20:0); enzyme: Cld1p (N1P9W4)
5. PA(12:0/14:0) + Hydrogen Ion + Cytidine triphosphate => Pyrophosphate + CDP-DG(12:0/14:0); enzyme: Phosphatidate cytidylyltransferase (CDS1), Phosphatidate cytidylyltransferase, mitochondrial (TAM41)
6. CDP-DG(12:0/14:0) + Glycerol 3-phosphate => PGP(16:0/16:0) + Hydrogen Ion + Cytidine monophosphate; enzyme: CDP-diacylglycerol--glycerol-3-phosphate 3-phosphatidyltransferase (PGS1)
7. 2-MLCL(12:0/14:0/20:0/0:0) => CL(12:0/14:0/20:0/22:1(11Z)); enzyme: Taz1p (N1NWI7)

Proteins
Probable 1-acyl-sn-glycerol-3-phosphate acyltransferase (SLC1, YDL052C, P33333); Glycerol-3-phosphate O-acyltransferase 1 (GPT1, YBL011W, P32784); Glycerol-3-phosphate O-acyltransferase 2 (GPT2, YKR067W, P36148); Lysophospholipid acyltransferase (ALE1, YOR175C, Q08548); CDP-diacylglycerol--glycerol-3-phosphate 3-phosphatidyltransferase (PGS1, YCL004W, P25578); Phosphatidate cytidylyltransferase (CDS1, YBR029C, P38221); Cardiolipin synthase (CRD1, YDL142C, Q07560); Lipase 5 (TGL5, YOR081C, Q12043); Lipase 4 (TGL4, YKR089C, P36165); Phosphatidylglycerophosphatase GEP4, mitochondrial (GEP4, YHR100C, P38812); Taz1p (N1NWI7); Cld1p (N1P9W4); Mitochondrial distribution and morphology protein 35 (MDM35, YKL053C-A, O60200); Mitochondrial distribution and morphology protein 10 (MDM10, YAL010C, P18409); Maintenance of mitochondrial morphology protein 1 (MMM1, YLL006W, P41800); Mitochondrial distribution and morphology protein 34 (MDM34, YGL219C, P53083); Phosphatidate cytidylyltransferase, mitochondrial (TAM41, YGR046W, P53230); Protein UPS1, mitochondrial (UPS1, YLR193C, Q05776); Lysophosphatidic acid:oleoyl-CoA acyltransferase 1 (LOA1, YPR139C, Q06508); Mitochondrial distribution and morphology protein 12 (MDM12, YOL009C, Q92328)

Metabolites
Coenzyme A; Glycerol 3-phosphate; Pyrophosphate; LPA(16:0/0:0); Cytidine triphosphate; Palmityl-CoA; Dihydroxyacetone phosphate; Cytidine monophosphate; NADPH; NADP; hexadec-2-enoyl-CoA; palmitoyl-CoA; hydron; water; phosphate; PA(16:0/16:1(9Z)); CL(12:0/14:0/20:0/22:1(11Z)); 1-MLCL(0:0/12:0/14:0/20:0); 2-MLCL(12:0/14:0/20:0/0:0); CDP-DG(12:0/14:0); CDP-DG(16:0/16:0); PA(12:0/14:0); PGP(16:0/16:0); PG(16:0/16:0); Glycerone phosphate